One subsystem of 0349f526-7816-4a7d-9967-1f75dd9ff00a (blhansen/GEM_method_review), a genome-scale metabolic model of an organism or community that the file does not name: 59 reactions and 21 genes.
The model file names no subsystems; reactions are grouped by the subsystem or pathway that their identifiers have in BiGG, VMH, KEGG or MetaCyc, so a group may be only a fragment of its pathway.

1. beta-N-acetylglucosaminylglycopeptide beta-1,4-galactosyltransferase, Golgi
   Core 4 + 2 UDP-D-galactose(2-) -> 2 H+ + keratan sulfate II (core 4-linked) biosynthesis, precursor 1 + 2 UDP(3-)  (Golgi apparatus)
   Genes: HGNC:924 or HGNC:925 or HGNC:926 or HGNC:928

2. beta-galactoside alpha-2,3-sialyltransferase
   CMP-N-acetyl-beta-neuraminate(2-) + keratan sulfate II (core 4-linked) biosynthesis, precursor 1 -> CMP(2-) + H+ + keratan sulfate II (core 4-linked) boisynthesis, precursor 2  (Golgi apparatus)
   Genes: HGNC:10862 or HGNC:10863 or HGNC:10864

3. N-acetyllactosaminide beta-1,3-N-acetylglucosaminyltransferase, Golgi apparatus
   keratan sulfate II (core 4-linked) boisynthesis, precursor 2 + UDP-N-acetyl-alpha-D-glucosamine(2-) -> H+ + keratan sulfate II (core 4-linked) biosynthesis, precursor 3 + UDP(3-)  (Golgi apparatus)
   Genes: HGNC:15683 or HGNC:15629 or HGNC:15685 or HGNC:21727 or HGNC:24139 or HGNC:18811 or HGNC:24139 or HGNC:15629 or HGNC:13528

4. beta-N-acetylglucosaminylglycopeptide beta-1,4-galactosyltransferase, Golgi
   keratan sulfate II (core 4-linked) biosynthesis, precursor 3 + UDP-D-galactose(2-) -> H+ + keratan sulfate II (core 4-linked) biosynthesis, precursor 4 + UDP(3-)  (Golgi apparatus)
   Genes: HGNC:924 or HGNC:925 or HGNC:926 or HGNC:928

5. N-acetyllactosaminide beta-1,3-N-acetylglucosaminyltransferase, Golgi apparatus
   keratan sulfate II (core 4-linked) biosynthesis, precursor 4 + UDP-N-acetyl-alpha-D-glucosamine(2-) -> H+ + keratan sulfate II (core 4-linked) biosynthesis, precursor 5 + UDP(3-)  (Golgi apparatus)
   Genes: HGNC:15629 or HGNC:15685 or HGNC:15629 or HGNC:24139 or HGNC:18811 or HGNC:24139 or HGNC:21727 or HGNC:15683 or HGNC:13528

6. galactose/N-acetylglucosamine 6-O-sulfotransferase, Golgi apparatus
   keratan sulfate II (core 4-linked) biosynthesis, precursor 5 + 3'-phosphonato-5'-adenylyl sulfate(4-) -> H+ + keratan sulfate II (core 4-linked) biosynthesis, precursor 6 + adenosine 3',5'-bismonophosphate(4-)  (Golgi apparatus)
   Genes: HGNC:1970 or HGNC:1972 or HGNC:1973 or HGNC:6938

7. beta-N-acetylglucosaminylglycopeptide beta-1,4-galactosyltransferase, Golgi
   keratan sulfate II (core 4-linked) biosynthesis, precursor 6 + UDP-D-galactose(2-) -> H+ + keratan sulfate II (core 4-linked) biosynthesis, precursor 7 + UDP(3-)  (Golgi apparatus)
   Genes: HGNC:924 or HGNC:925 or HGNC:926 or HGNC:928

8. N-acetyllactosaminide beta-1,3-N-acetylglucosaminyltransferase, Golgi apparatus
   keratan sulfate II (core 4-linked) biosynthesis, precursor 7 + UDP-N-acetyl-alpha-D-glucosamine(2-) -> H+ + keratan sulfate II (core 4-linked) biosynthesis, precursor 8 + UDP(3-)  (Golgi apparatus)
   Genes: HGNC:15629 or HGNC:15685 or HGNC:15629 or HGNC:24139 or HGNC:18811 or HGNC:24139 or HGNC:21727 or HGNC:15683 or HGNC:13528

9. galactose/N-acetylglucosamine 6-O-sulfotransferase, Golgi apparatus
   keratan sulfate II (core 4-linked) biosynthesis, precursor 8 + 3'-phosphonato-5'-adenylyl sulfate(4-) -> H+ + keratan sulfate II (core 4-linked) biosynthesis, precursor 9 + adenosine 3',5'-bismonophosphate(4-)  (Golgi apparatus)
   Genes: HGNC:1970 or HGNC:1972 or HGNC:1973 or HGNC:6938

10. beta-N-acetylglucosaminylglycopeptide beta-1,4-galactosyltransferase, Golgi
   keratan sulfate II (core 4-linked) biosynthesis, precursor 9 + UDP-D-galactose(2-) -> H+ + keratan sulfate II (core 4-linked) biosynthesis, precursor 10 + UDP(3-)  (Golgi apparatus)
   Genes: HGNC:924 or HGNC:925 or HGNC:926 or HGNC:928

11. galactose/N-acetylglucosamine 6-O-sulfotransferase, Golgi apparatus
   keratan sulfate II (core 4-linked) biosynthesis, precursor 10 + 3'-phosphonato-5'-adenylyl sulfate(4-) -> H+ + keratan sulfate II (core 4-linked) + adenosine 3',5'-bismonophosphate(4-)  (Golgi apparatus)
   Genes: HGNC:1969 or HGNC:1971

12. beta-galactoside alpha-2,3-sialyltransferase (core 2)
   CMP-N-acetyl-beta-neuraminate(2-) + Core 2 -> CMP(2-) + H+ + keratan sulfate II (core 2-linked) biosynthesis, precursor 1  (Golgi apparatus)
   Genes: HGNC:10862 or HGNC:10863 or HGNC:10864

13. beta-N-acetylglucosaminylglycopeptide beta-1,4-galactosyltransferase, Golgi
   keratan sulfate II (core 2-linked) biosynthesis, precursor 1 + UDP-D-galactose(2-) -> H+ + keratan sulfate II (core 2-linked) biosynthesis, precursor 2 + UDP(3-)  (Golgi apparatus)
   Genes: HGNC:924 or HGNC:925 or HGNC:926 or HGNC:928

14. N-acetyllactosaminide beta-1,3-N-acetylglucosaminyltransferase, Golgi apparatus
   keratan sulfate II (core 2-linked) biosynthesis, precursor 2 + UDP-N-acetyl-alpha-D-glucosamine(2-) -> H+ + keratan sulfate II (core 2-linked) biosynthesis, precursor 3 + UDP(3-)  (Golgi apparatus)
   Genes: HGNC:15685 or HGNC:15629 or HGNC:18811 or HGNC:24139 or HGNC:24139 or HGNC:21727 or HGNC:13528 or HGNC:15629 or HGNC:15683

15. beta-N-acetylglucosaminylglycopeptide beta-1,4-galactosyltransferase, Golgi
   keratan sulfate II (core 2-linked) biosynthesis, precursor 3 + UDP-D-galactose(2-) -> H+ + keratan sulfate II (core 2-linked) biosynthesis, precursor 4 + UDP(3-)  (Golgi apparatus)
   Genes: HGNC:924 or HGNC:925 or HGNC:926 or HGNC:928

16. N-acetyllactosaminide beta-1,3-N-acetylglucosaminyltransferase, Golgi apparatus
   keratan sulfate II (core 2-linked) biosynthesis, precursor 4 + UDP-N-acetyl-alpha-D-glucosamine(2-) -> H+ + keratan sulfate II (core 2-linked) biosynthesis, precursor 5 + UDP(3-)  (Golgi apparatus)
   Genes: HGNC:15683 or HGNC:24139 or HGNC:15685 or HGNC:21727 or HGNC:24139 or HGNC:18811 or HGNC:13528 or HGNC:15629 or HGNC:15629

17. galactose/N-acetylglucosamine 6-O-sulfotransferase, Golgi apparatus
   keratan sulfate II (core 2-linked) biosynthesis, precursor 5 + 3'-phosphonato-5'-adenylyl sulfate(4-) -> H+ + keratan sulfate II (core 2-linked) biosynthesis, precursor 6 + adenosine 3',5'-bismonophosphate(4-)  (Golgi apparatus)
   Genes: HGNC:1970 or HGNC:1972 or HGNC:1973 or HGNC:6938

18. beta-N-acetylglucosaminylglycopeptide beta-1,4-galactosyltransferase, Golgi
   keratan sulfate II (core 2-linked) biosynthesis, precursor 6 + UDP-D-galactose(2-) -> H+ + keratan sulfate II (core 2-linked) biosynthesis, precursor 7 + UDP(3-)  (Golgi apparatus)
   Genes: HGNC:924 or HGNC:925 or HGNC:926 or HGNC:928

19. N-acetyllactosaminide beta-1,3-N-acetylglucosaminyltransferase, Golgi apparatus
   keratan sulfate II (core 2-linked) biosynthesis, precursor 7 + UDP-N-acetyl-alpha-D-glucosamine(2-) -> H+ + keratan sulfate II (core 2-linked) biosynthesis, precursor 8 + UDP(3-)  (Golgi apparatus)
   Genes: HGNC:13528 or HGNC:15685 or HGNC:24139 or HGNC:15629 or HGNC:15683 or HGNC:24139 or HGNC:15629 or HGNC:18811 or HGNC:21727

20. galactose/N-acetylglucosamine 6-O-sulfotransferase, Golgi apparatus
   keratan sulfate II (core 2-linked) biosynthesis, precursor 8 + 3'-phosphonato-5'-adenylyl sulfate(4-) -> H+ + keratan sulfate II (core 2-linked) biosynthesis, precursor 9 + adenosine 3',5'-bismonophosphate(4-)  (Golgi apparatus)
   Genes: HGNC:1970 or HGNC:1972 or HGNC:1973 or HGNC:6938

21. beta-N-acetylglucosaminylglycopeptide beta-1,4-galactosyltransferase, Golgi
   keratan sulfate II (core 2-linked) biosynthesis, precursor 9 + UDP-D-galactose(2-) -> H+ + keratan sulfate II (core 2-linked) biosynthesis, precursor 10 + UDP(3-)  (Golgi apparatus)
   Genes: HGNC:924 or HGNC:925 or HGNC:926 or HGNC:928

22. galactose/N-acetylglucosamine 6-O-sulfotransferase, Golgi apparatus
   keratan sulfate II (core 2-linked) biosynthesis, precursor 10 + 3'-phosphonato-5'-adenylyl sulfate(4-) -> H+ + keratan sulfate II (core 2-linked) + adenosine 3',5'-bismonophosphate(4-)  (Golgi apparatus)
   Genes: HGNC:1969 or HGNC:1971

23. beta-galactoside alpha-2,3-sialyltransferase (complex N-glycan)
   CMP-N-acetyl-beta-neuraminate(2-) + {[galactosyl-(1,4)-N-Acetyl-glucosaminyl-(1,2)-mannosyl-(1,3)-],[N-acetyl-glucosaminyl-(1,2)-mannosyl-(1,6)-]mannosyl-(1,4)-N-acetyl-glucosaminyl-(1,4)-[fucosyl-(1,6)]-N-acetyl-glucosaminyl}asparagine -> CMP(2-) + H+ + keratan sulfate I biosynthesis, precursor 1  (Golgi apparatus)
   Genes: HGNC:10866

24. N-acetyllactosaminide beta-1,3-N-acetylglucosaminyltransferase, Golgi apparatus
   keratan sulfate I biosynthesis, precursor 1 + UDP-N-acetyl-alpha-D-glucosamine(2-) -> H+ + keratan sulfate I biosynthesis, precursor 2 + UDP(3-)  (Golgi apparatus)
   Genes: HGNC:15685 or HGNC:15629 or HGNC:18811 or HGNC:13528 or HGNC:24139 or HGNC:21727 or HGNC:24139 or HGNC:15629 or HGNC:15683

25. beta-N-acetylglucosaminylglycopeptide beta-1,4-galactosyltransferase, Golgi
   keratan sulfate I biosynthesis, precursor 2 + UDP-D-galactose(2-) -> H+ + keratan sulfate I biosynthesis, precursor 3 + UDP(3-)  (Golgi apparatus)
   Genes: HGNC:924 or HGNC:925 or HGNC:926 or HGNC:928

26. N-acetyllactosaminide beta-1,3-N-acetylglucosaminyltransferase, Golgi apparatus
   keratan sulfate I biosynthesis, precursor 3 + UDP-N-acetyl-alpha-D-glucosamine(2-) -> H+ + keratan sulfate I biosynthesis, precursor 4 + UDP(3-)  (Golgi apparatus)
   Genes: HGNC:15683 or HGNC:24139 or HGNC:15685 or HGNC:21727 or HGNC:24139 or HGNC:18811 or HGNC:13528 or HGNC:15629 or HGNC:15629

27. galactose/N-acetylglucosamine 6-O-sulfotransferase, Golgi apparatus
   keratan sulfate I biosynthesis, precursor 4 + 3'-phosphonato-5'-adenylyl sulfate(4-) -> H+ + keratan sulfate I biosynthesis, precursor 5 + adenosine 3',5'-bismonophosphate(4-)  (Golgi apparatus)
   Genes: HGNC:1970 or HGNC:1972 or HGNC:1973 or HGNC:6938

28. beta-N-acetylglucosaminylglycopeptide beta-1,4-galactosyltransferase, Golgi
   keratan sulfate I biosynthesis, precursor 5 + UDP-D-galactose(2-) -> H+ + keratan sulfate I biosynthesis, precursor 6 + UDP(3-)  (Golgi apparatus)
   Genes: HGNC:924 or HGNC:925 or HGNC:926 or HGNC:928

29. N-acetyllactosaminide beta-1,3-N-acetylglucosaminyltransferase, Golgi apparatus
   keratan sulfate I biosynthesis, precursor 6 + UDP-N-acetyl-alpha-D-glucosamine(2-) -> H+ + keratan sulfate I biosynthesis, precursor 7 + UDP(3-)  (Golgi apparatus)
   Genes: HGNC:15683 or HGNC:24139 or HGNC:15685 or HGNC:21727 or HGNC:24139 or HGNC:18811 or HGNC:13528 or HGNC:15629 or HGNC:15629

30. galactose/N-acetylglucosamine 6-O-sulfotransferase, Golgi apparatus
   keratan sulfate I biosynthesis, precursor 7 + 3'-phosphonato-5'-adenylyl sulfate(4-) -> H+ + keratan sulfate I biosynthesis, precursor 8 + adenosine 3',5'-bismonophosphate(4-)  (Golgi apparatus)
   Genes: HGNC:1970 or HGNC:1972 or HGNC:1973 or HGNC:6938

31. beta-N-acetylglucosaminylglycopeptide beta-1,4-galactosyltransferase, Golgi
   keratan sulfate I biosynthesis, precursor 8 + UDP-D-galactose(2-) -> H+ + keratan sulfate I biosynthesis, precursor 9 + UDP(3-)  (Golgi apparatus)
   Genes: HGNC:924 or HGNC:925 or HGNC:926 or HGNC:928

32. N-acetyllactosaminide beta-1,3-N-acetylglucosaminyltransferase, Golgi apparatus
   keratan sulfate I biosynthesis, precursor 9 + UDP-N-acetyl-alpha-D-glucosamine(2-) -> H+ + keratan sulfate I biosynthesis, precursor 10 + UDP(3-)  (Golgi apparatus)
   Genes: HGNC:15683 or HGNC:24139 or HGNC:15685 or HGNC:21727 or HGNC:24139 or HGNC:18811 or HGNC:13528 or HGNC:15629 or HGNC:15629

33. galactose/N-acetylglucosamine 6-O-sulfotransferase, Golgi apparatus
   keratan sulfate I biosynthesis, precursor 10 + 3'-phosphonato-5'-adenylyl sulfate(4-) -> H+ + keratan sulfate I biosynthesis, precursor 11 + adenosine 3',5'-bismonophosphate(4-)  (Golgi apparatus)
   Genes: HGNC:1970 or HGNC:1972 or HGNC:1973 or HGNC:6938

34. beta-N-acetylglucosaminylglycopeptide beta-1,4-galactosyltransferase, Golgi
   keratan sulfate I biosynthesis, precursor 11 + UDP-D-galactose(2-) -> H+ + keratan sulfate I biosynthesis, precursor 12 + UDP(3-)  (Golgi apparatus)
   Genes: HGNC:924 or HGNC:925 or HGNC:926 or HGNC:928

35. N-acetyllactosaminide beta-1,3-N-acetylglucosaminyltransferase, Golgi apparatus
   keratan sulfate I biosynthesis, precursor 12 + UDP-N-acetyl-alpha-D-glucosamine(2-) -> H+ + keratan sulfate I biosynthesis, precursor 13 + UDP(3-)  (Golgi apparatus)
   Genes: HGNC:15683 or HGNC:24139 or HGNC:15685 or HGNC:21727 or HGNC:24139 or HGNC:18811 or HGNC:13528 or HGNC:15629 or HGNC:15629

36. galactose/N-acetylglucosamine 6-O-sulfotransferase, Golgi apparatus
   keratan sulfate I biosynthesis, precursor 13 + 3'-phosphonato-5'-adenylyl sulfate(4-) -> H+ + keratan sulfate I biosynthesis, precursor 14 + adenosine 3',5'-bismonophosphate(4-)  (Golgi apparatus)
   Genes: HGNC:1970 or HGNC:1972 or HGNC:1973 or HGNC:6938

37. beta-N-acetylglucosaminylglycopeptide beta-1,4-galactosyltransferase, Golgi
   keratan sulfate I biosynthesis, precursor 14 + UDP-D-galactose(2-) -> H+ + keratan sulfate I biosynthesis, precursor 15 + UDP(3-)  (Golgi apparatus)
   Genes: HGNC:924 or HGNC:925 or HGNC:926 or HGNC:928

38. N-acetyllactosaminide beta-1,3-N-acetylglucosaminyltransferase, Golgi apparatus
   keratan sulfate I biosynthesis, precursor 15 + UDP-N-acetyl-alpha-D-glucosamine(2-) -> H+ + keratan sulfate I biosynthesis, precursor 16 + UDP(3-)  (Golgi apparatus)
   Genes: HGNC:21727 or HGNC:15683 or HGNC:13528 or HGNC:24139 or HGNC:15629 or HGNC:24139 or HGNC:15629 or HGNC:15685 or HGNC:18811

39. galactose/N-acetylglucosamine 6-O-sulfotransferase, Golgi apparatus
   keratan sulfate I biosynthesis, precursor 16 + 3'-phosphonato-5'-adenylyl sulfate(4-) -> H+ + keratan sulfate I biosynthesis, precursor 17 + adenosine 3',5'-bismonophosphate(4-)  (Golgi apparatus)
   Genes: HGNC:1970 or HGNC:1972 or HGNC:1973 or HGNC:6938

40. beta-N-acetylglucosaminylglycopeptide beta-1,4-galactosyltransferase, Golgi
   keratan sulfate I biosynthesis, precursor 17 + UDP-D-galactose(2-) -> H+ + keratan sulfate I biosynthesis, precursor 18 + UDP(3-)  (Golgi apparatus)
   Genes: HGNC:924 or HGNC:925 or HGNC:926 or HGNC:928

41. N-acetyllactosaminide beta-1,3-N-acetylglucosaminyltransferase, Golgi apparatus
   keratan sulfate I biosynthesis, precursor 18 + UDP-N-acetyl-alpha-D-glucosamine(2-) -> H+ + keratan sulfate I biosynthesis, precursor 19 + UDP(3-)  (Golgi apparatus)
   Genes: HGNC:15683 or HGNC:15629 or HGNC:15685 or HGNC:21727 or HGNC:24139 or HGNC:18811 or HGNC:24139 or HGNC:13528 or HGNC:15629

42. galactose/N-acetylglucosamine 6-O-sulfotransferase, Golgi apparatus
   keratan sulfate I biosynthesis, precursor 19 + 3'-phosphonato-5'-adenylyl sulfate(4-) -> H+ + keratan sulfate I biosynthesis, precursor 20 + adenosine 3',5'-bismonophosphate(4-)  (Golgi apparatus)
   Genes: HGNC:1970 or HGNC:1972 or HGNC:1973 or HGNC:6938

43. beta-N-acetylglucosaminylglycopeptide beta-1,4-galactosyltransferase, Golgi
   keratan sulfate I biosynthesis, precursor 20 + UDP-D-galactose(2-) -> H+ + keratan sulfate I biosynthesis, precursor 21 + UDP(3-)  (Golgi apparatus)
   Genes: HGNC:924 or HGNC:925 or HGNC:926 or HGNC:928

44. N-acetyllactosaminide beta-1,3-N-acetylglucosaminyltransferase, Golgi apparatus
   keratan sulfate I biosynthesis, precursor 21 + UDP-N-acetyl-alpha-D-glucosamine(2-) -> H+ + keratan sulfate I biosynthesis, precursor 22 + UDP(3-)  (Golgi apparatus)
   Genes: HGNC:15683 or HGNC:24139 or HGNC:15685 or HGNC:21727 or HGNC:24139 or HGNC:18811 or HGNC:13528 or HGNC:15629 or HGNC:15629

45. galactose/N-acetylglucosamine 6-O-sulfotransferase, Golgi apparatus
   keratan sulfate I biosynthesis, precursor 22 + 3'-phosphonato-5'-adenylyl sulfate(4-) -> H+ + keratan sulfate I biosynthesis, precursor 23 + adenosine 3',5'-bismonophosphate(4-)  (Golgi apparatus)
   Genes: HGNC:1970 or HGNC:1972 or HGNC:1973 or HGNC:6938

46. beta-N-acetylglucosaminylglycopeptide beta-1,4-galactosyltransferase, Golgi
   keratan sulfate I biosynthesis, precursor 23 + UDP-D-galactose(2-) -> H+ + keratan sulfate I biosynthesis, precursor 24 + UDP(3-)  (Golgi apparatus)
   Genes: HGNC:924 or HGNC:925 or HGNC:926 or HGNC:928

47. N-acetyllactosaminide beta-1,3-N-acetylglucosaminyltransferase, Golgi apparatus
   keratan sulfate I biosynthesis, precursor 24 + UDP-N-acetyl-alpha-D-glucosamine(2-) -> H+ + keratan sulfate I biosynthesis, precursor 25 + UDP(3-)  (Golgi apparatus)
   Genes: HGNC:15683 or HGNC:24139 or HGNC:15685 or HGNC:21727 or HGNC:24139 or HGNC:18811 or HGNC:13528 or HGNC:15629 or HGNC:15629

48. galactose/N-acetylglucosamine 6-O-sulfotransferase, Golgi apparatus
   keratan sulfate I biosynthesis, precursor 25 + 3'-phosphonato-5'-adenylyl sulfate(4-) -> H+ + keratan sulfate I biosynthesis, precursor 26 + adenosine 3',5'-bismonophosphate(4-)  (Golgi apparatus)
   Genes: HGNC:1970 or HGNC:1972 or HGNC:1973 or HGNC:6938

49. beta-N-acetylglucosaminylglycopeptide beta-1,4-galactosyltransferase, Golgi
   keratan sulfate I biosynthesis, precursor 26 + UDP-D-galactose(2-) -> H+ + keratan sulfate I biosynthesis, precursor 27 + UDP(3-)  (Golgi apparatus)
   Genes: HGNC:924 or HGNC:925 or HGNC:926 or HGNC:928

50. N-acetyllactosaminide beta-1,3-N-acetylglucosaminyltransferase, Golgi apparatus
   keratan sulfate I biosynthesis, precursor 27 + UDP-N-acetyl-alpha-D-glucosamine(2-) -> H+ + keratan sulfate I biosynthesis, precursor 28 + UDP(3-)  (Golgi apparatus)
   Genes: HGNC:15683 or HGNC:24139 or HGNC:15685 or HGNC:21727 or HGNC:24139 or HGNC:18811 or HGNC:13528 or HGNC:15629 or HGNC:15629

51. galactose/N-acetylglucosamine 6-O-sulfotransferase, Golgi apparatus
   keratan sulfate I biosynthesis, precursor 28 + 3'-phosphonato-5'-adenylyl sulfate(4-) -> H+ + keratan sulfate I biosynthesis, precursor 29 + adenosine 3',5'-bismonophosphate(4-)  (Golgi apparatus)
   Genes: HGNC:1970 or HGNC:1972 or HGNC:1973 or HGNC:6938

52. beta-N-acetylglucosaminylglycopeptide beta-1,4-galactosyltransferase, Golgi
   keratan sulfate I biosynthesis, precursor 29 + UDP-D-galactose(2-) -> H+ + keratan sulfate I biosynthesis, precursor 30 + UDP(3-)  (Golgi apparatus)
   Genes: HGNC:924 or HGNC:925 or HGNC:926 or HGNC:928

53. N-acetyllactosaminide beta-1,3-N-acetylglucosaminyltransferase, Golgi apparatus
   keratan sulfate I biosynthesis, precursor 30 + UDP-N-acetyl-alpha-D-glucosamine(2-) -> H+ + keratan sulfate I biosynthesis, precursor 31 + UDP(3-)  (Golgi apparatus)
   Genes: HGNC:15683 or HGNC:24139 or HGNC:15685 or HGNC:21727 or HGNC:24139 or HGNC:18811 or HGNC:13528 or HGNC:15629 or HGNC:15629

54. galactose/N-acetylglucosamine 6-O-sulfotransferase, Golgi apparatus
   keratan sulfate I biosynthesis, precursor 31 + 3'-phosphonato-5'-adenylyl sulfate(4-) -> H+ + keratan sulfate I biosynthesis, precursor 32 + adenosine 3',5'-bismonophosphate(4-)  (Golgi apparatus)
   Genes: HGNC:1970 or HGNC:1972 or HGNC:1973 or HGNC:6938

55. beta-N-acetylglucosaminylglycopeptide beta-1,4-galactosyltransferase, Golgi
   keratan sulfate I biosynthesis, precursor 32 + UDP-D-galactose(2-) -> H+ + keratan sulfate I biosynthesis, precursor 33 + UDP(3-)  (Golgi apparatus)
   Genes: HGNC:924 or HGNC:925 or HGNC:926 or HGNC:928

56. N-acetyllactosaminide beta-1,3-N-acetylglucosaminyltransferase, Golgi apparatus
   keratan sulfate I biosynthesis, precursor 33 + UDP-N-acetyl-alpha-D-glucosamine(2-) -> H+ + keratan sulfate I biosynthesis, precursor 34 + UDP(3-)  (Golgi apparatus)
   Genes: HGNC:15683 or HGNC:24139 or HGNC:15685 or HGNC:21727 or HGNC:24139 or HGNC:18811 or HGNC:13528 or HGNC:15629 or HGNC:15629

57. galactose/N-acetylglucosamine 6-O-sulfotransferase, Golgi apparatus
   keratan sulfate I biosynthesis, precursor 34 + 3'-phosphonato-5'-adenylyl sulfate(4-) -> H+ + keratan sulfate I biosynthesis, precursor 35 + adenosine 3',5'-bismonophosphate(4-)  (Golgi apparatus)
   Genes: HGNC:1970 or HGNC:1972 or HGNC:1973 or HGNC:6938

58. beta-N-acetylglucosaminylglycopeptide beta-1,4-galactosyltransferase, Golgi
   keratan sulfate I biosynthesis, precursor 35 + UDP-D-galactose(2-) -> H+ + keratan sulfate I biosynthesis, precursor 36 + UDP(3-)  (Golgi apparatus)
   Genes: HGNC:924 or HGNC:925 or HGNC:926 or HGNC:928

59. galactose/N-acetylglucosamine 6-O-sulfotransferase, Golgi apparatus
   keratan sulfate I biosynthesis, precursor 36 + 3'-phosphonato-5'-adenylyl sulfate(4-) -> H+ + keratan sulfate I + adenosine 3',5'-bismonophosphate(4-)  (Golgi apparatus)
   Genes: HGNC:1969 or HGNC:1971

Subsystem: Keratan sulfate biosynthesis